AGORA2 Escherichia coli PA34: Pentose and glucuronate interconversions
Organism: Escherichia coli PA34
14 reactions and 14 genes.

1. arabinose-5-phosphate isomerase, EC 5.3.1.13
   D-ribulose 5-phosphate(2-) <-> D-Arabinose 5-phosphate  (cytosol)
   Genes: BD44_RS05870
   MetaNetX MNXR300

2. altronate hydrolase, EC 4.2.1.7
   D-Altronate -> 2-Dehydro-3-deoxy-D-gluconate + H2O  (cytosol)
   Genes: BD44_RS06380
   MetaNetX MNXR686

3. 2-dehydro-3-deoxygluconokinase, EC 2.7.1.178, 2.7.1.45
   2-Dehydro-3-deoxy-D-gluconate + ATP -> 2-Dehydro-3-deoxy-D-gluconate 6-phosphate + ADP + H+  (cytosol)
   Genes: BD44_RS04280

4. L-arabinose isomerase, EC 5.3.1.4
   L-arabinose <-> L-Ribulose  (cytosol)
   Genes: BD44_RS23955
   MetaNetX MNXR5440

5. glucuronate isomerase (D-glucuronate), EC 5.3.1.12
   D-glucuronate <-> D-Fructuronate  (cytosol)
   Genes: BD44_RS06375
   MetaNetX MNXR2849

6. Mannonate oxidoreductase, EC 1.1.1.57
   D-Mannonate + NAD+ <-> D-Fructuronate + H+ + NADH  (cytosol)
   Genes: BD44_RS14945 or BD44_RS24655
   MetaNetX MNXR3421

7. glucuronate isomerase (D-galacturonate), EC 5.3.1.12
   D-Galacturonate <-> D-Tagaturonate  (cytosol)
   Genes: BD44_RS06375
   MetaNetX MNXR84894

8. tagaturonate reductase, EC 1.1.1.58
   D-Altronate + NAD+ <-> H+ + NADH + D-Tagaturonate  (cytosol)
   Genes: BD44_RS15065
   MetaNetX MNXR4977

9. 3-keto-L-gulonate 6-phosphate decarboxylase, EC 4.1.1.85
   3-keto-L-gulonate-6-phosphate + H+ -> CO2 + L-Xylulose 5-phosphate  (cytosol)
   Genes: BD44_RS00660
   MetaNetX MNXR3177

10. L-ribulose-5-phosphate 3-epimerase, EC 5.1.3.22, 5.-.-.-
   L-Ribulose 5-phosphate <-> L-Xylulose 5-phosphate  (cytosol)
   Genes: 1005505.3.4295_38.peg
   MetaNetX MNXR5347

11. D-mannonate hydrolyase, EC 4.2.1.8
   D-Mannonate -> 2-Dehydro-3-deoxy-D-gluconate + H2O  (cytosol)
   Genes: BD44_RS24660
   MetaNetX MNXR3617

12. L-ribulose-phosphate 4-epimerase, EC 5.1.3.4
   L-Ribulose 5-phosphate <-> D-xylulose 5-phosphate(2-)  (cytosol)
   Genes: BD44_RS23960
   MetaNetX MNXR4588

13. Rhamnulokinase, EC 2.7.1.5
   ATP + L-xylulose <-> ADP + H+ + L-Xylulose 1-phosphate  (cytosol)
   Genes: BD44_RS02195
   MetaNetX MNXR73818

14. xylose isomerase, EC 5.3.1.5
   aldehydo-D-xylose <-> D-xylulose  (cytosol)
   Genes: BD44_RS04050
   MetaNetX MNXR93714

Genes: BD44_RS05870, BD44_RS06380, BD44_RS23955, BD44_RS04280, BD44_RS06375, BD44_RS00660, BD44_RS14945, BD44_RS24655, BD44_RS24660, 1005505.3.4295_38.peg, BD44_RS23960, BD44_RS02195, BD44_RS15065, BD44_RS04050